Oxidoreduction of electron transfer metabolites in an organism or community that the file does not name
Subsystem of GCF_902374605.1 (pascalaldo/bigg_models_data), a genome-scale metabolic model of an organism or community that the file does not name. It holds 3 reactions and 4 genes.
The model file names no subsystems; reactions are grouped by the subsystem or pathway that their identifiers have in BiGG, VMH, KEGG or MetaCyc, so a group may be only a fragment of its pathway.

1. CO2FO
   Carbon monoxide + Oxidized ferredoxin + H2O => CO2 + Reduced ferredoxin + 2 H+  (cytosol)
   Genes: CLOINNGCF_902374605_12850

2. FNRR3
   Oxidized ferredoxin + Hydrogen => Reduced ferredoxin + 2 H+  (cytosol)
   Genes: CLOINNGCF_902374605_18460 or CLOINNGCF_902374605_19200

3. NADH dehydrogenase (ubiquinone-8 & 3.5 protons), EC 1.6.5.3
   4.5 H+ [cytosol] + NADH [cytosol] + Ubiquinone-8 [cytosol] => 3.5 H+ [extracellular space] + NAD+ [cytosol] + Ubiquinol-8 [cytosol]
   Genes: CLOINNGCF_902374605_04290
   MetaNetX MNXR101873

Genes: CLOINNGCF_902374605_12850, CLOINNGCF_902374605_18460, CLOINNGCF_902374605_19200, CLOINNGCF_902374605_04290